A KEGG organism pathway
Organism: Bacillus sp. SD-4 (Prokaryotes > Bacteria > Bacilli > Bacillus)
The steps and any description are KEGG's general ones. This genome's genes are matched to them by orthology.

Genes:
  LCG60_02485: tRNA-Ile [K14230]
  LCG60_05445: tRNA-Met [K14230]
  LCG60_05455: tRNA-Ile [K14230]
  LCG60_05460: tRNA-Met [K14230]
  LCG60_17540: tRNA-Met [K14230]
  LCG60_21130: tRNA-Met [K14230]
  LCG60_26730: tRNA-Met [K14230]
  dnaK (LCG60_02665): (GenBank) chaperone protein DnaK [K04043]
  groEL (LCG60_27255): (GenBank) chaperonin GroEL [K04077; EC 5.6.1.7]

This pathway is Integrated stress response (ISR) signaling pathway - Bacillus sp. SD-4.
KEGG pathway basd04156
Class: Cellular Processes > Cell growth and death
